Starch and sucrose metabolism - Streptococcus agalactiae 2-22 (serotype Ib)
KEGG pathway sagl00500
Organism: Streptococcus agalactiae 2-22 (serotype Ib) (Prokaryotes > Bacteria > Bacilli > Streptococcus)
Derived from the reference map by orthology, which does not show that the pathway is active here.
Class: Metabolism > Carbohydrate metabolism

Glycogen biosynthesis, glucose-1P => glycogen/starch (module M00854, complete in this genome):
1) D-Glucose 1-phosphate => UDP-glucose. UTP + D-Glucose 1-phosphate <=> Diphosphate + UDP-glucose (R00289, EC 2.7.7.9). Catalysed by UTP--glucose-1-phosphate uridylyltransferase: galU (GBS222_0160).
2) UDP-glucose => Amylose. Reaction R00292. No gene is listed for this step.
3) From the substrate of step 1: D-Glucose 1-phosphate => ADP-glucose. ATP + D-Glucose 1-phosphate <=> Diphosphate + ADP-glucose (R00948, EC 2.7.7.27). Catalysed by glucose-1-phosphate adenylyltransferase: glgC (GBS222_0725).
4) ADP-glucose => Amylose. ADP-glucose + Amylose <=> ADP + Amylose (R02421, EC 2.4.1.21). Catalysed by starch synthase: glgA (GBS222_0727).
5) Amylose <=> Starch (R02110, EC 2.4.1.18). Catalysed by 1,4-alpha-glucan branching enzyme: glgB (GBS222_0724).

Glycogen degradation, glycogen => glucose-6P (module M00855, complete in this genome):
1) Starch => D-Glucose 1-phosphate. Starch + Orthophosphate <=> Amylose + D-Glucose 1-phosphate (R02111, EC 2.4.1.1). Catalysed by glycogen phosphorylase: glgP (GBS222_1187); 4-alpha-glucanotransferase: malQ (GBS222_1188); pullulanase: pulA (GBS222_0723).
2) D-Glucose 1-phosphate <=> D-Glucose 6-phosphate (R08639, EC 5.4.2.2). Catalysed by phosphoglucomutase: GBS222_0470, GBS222_0892.

Further reactions:
- D-Glucose 6-phosphate <=> D-Fructose 6-phosphate (R00771, EC 5.3.1.9). Catalysed by glucose-6-phosphate isomerase: pgi (GBS222_0156).
- Cellobiose => 6-Phospho-beta-D-glucosyl-(1,4)-D-glucose. Protein N(pi)-phospho-L-histidine + Cellobiose <=> Protein histidine + 6-Phospho-beta-D-glucosyl-(1,4)-D-glucose (R11172, EC 2.7.1.205). Catalysed by cellobiose PTS system EIIA component: GBS222_0088; cellobiose PTS system EIIB component: GBS222_0089; cellobiose PTS system EIIC component: GBS222_1295.
- 6-Phospho-beta-D-glucosyl-(1,4)-D-glucose => D-Glucose 6-phosphate + D-Glucose. 6-Phospho-beta-D-glucosyl-(1,4)-D-glucose + H2O <=> D-Glucose + D-Glucose 6-phosphate (R00839, EC 3.2.1.86). Catalysed by 6-phospho-beta-glucosidase: GBS222_0664.
- Maltose => Maltose 6'-phosphate. Protein N(pi)-phospho-L-histidine + Maltose <=> Protein histidine + Maltose 6'-phosphate (R04111, EC 2.7.1.208). Catalysed by maltose PTS system EIICB or EIICBA component: GBS222_1621.
- Maltose 6'-phosphate => Maltose. Maltose 6'-phosphate + H2O <=> Maltose + Orthophosphate (R10486, EC 3.1.3.90). Catalysed by maltose 6'-phosphate phosphatase: rgfB (GBS222_1620).
- Maltose => D-Glucose + Amylose. Amylose + n D-Glucose <=> n Maltose (R05196, EC 2.4.1.25). Catalysed by 4-alpha-glucanotransferase: malQ.
- Sucrose => D-Glucose + D-Fructose. Sucrose + H2O <=> D-Fructose + D-Glucose (R00801, EC 3.2.1.26). Catalysed by beta-fructofuranosidase: scrB (GBS222_1417).
- D-Fructose => D-Fructose 6-phosphate. ATP + D-Fructose <=> ADP + D-Fructose 6-phosphate (R00760, EC 2.7.1.4). Catalysed by fructokinase: scrK (GBS222_1415).
- Sucrose => Sucrose 6-phosphate. Sucrose + Protein N(pi)-phospho-L-histidine <=> Sucrose 6-phosphate + Protein histidine (R00811, EC 2.7.1.211). Catalysed by sucrose PTS system EIIBCA or EIIBC component: GBS222_1416.
- Sucrose 6-phosphate => D-Fructose + D-Glucose 6-phosphate. Sucrose 6-phosphate + H2O <=> D-Fructose + D-Glucose 6-phosphate (R03921, EC 3.2.1.26). Catalysed by beta-fructofuranosidase: scrB.

Modules complete in this genome:
- Glycogen degradation, glycogen => glucose-6P (M00855)
- Glycogen biosynthesis, glucose-1P => glycogen/starch (M00854)
